Vitamin B6 metabolism in Corynebacterium humireducens NBRC 106098 = DSM 45392
Subsystem of KBase model GCF_000819445.1, a genome-scale metabolic model of Corynebacterium humireducens NBRC 106098 = DSM 45392. It holds 9 reactions and 6 genes.
The model file names no subsystems; reactions are grouped by the subsystem or pathway that their identifiers have in BiGG, VMH, KEGG or MetaCyc, so a group may be only a fragment of its pathway.

1. D-erythrose 4-phosphate:NAD+ oxidoreductase (rxn01331_c0), EC 1.2.1.72
   H2O + NAD + D-Erythrose4-phosphate => NADH + 2 H+ + 4-Phosphoerythronate  (cytosol)
   Genes: B842_RS07145

2. ATP:pyridoxal 5'-phosphotransferase (rxn00124_c0), EC 2.7.1.35
   ATP + Pyridoxal <=> ADP + Pyridoxal phosphate + H+  (cytosol)
   Genes: B842_RS09600

3. O-Phospho-4-hydroxy-L-threonine phospho-lyase (adding water) (rxn03446_c0), EC 4.2.3.1
   H2O + 4-(Phosphonooxy)-threonine => Phosphate + 4-Hydroxy-L-threonine  (cytosol)
   Genes: B842_RS09195

4. ATP:pyridoxine 5'-phosphotransferase (rxn01396_c0), EC 2.7.1.-, 2.7.1.35
   ATP + Pyridoxol <=> ADP + H+ + Pyridoxine phosphate  (cytosol)
   Genes: B842_RS09600

5. Pyridoxine 5-phosphate:oxygen oxidoreductase (deaminating) (rxn00209_c0), EC 1.4.3.5
   O2 + Pyridoxine phosphate => Pyridoxal phosphate + H2O2  (cytosol)
   Genes: B842_RS07120

6. ATP:pyridoxal 5'-phosphotransferase (rxn01807_c0), EC 2.7.1.35
   ATP + PM <=> ADP + H+ + Pyridoxamine phosphate  (cytosol)
   Genes: B842_RS09600

7. Pyridoxamine-5'-phosphate:oxygen oxidoreductase (deaminating) (rxn00208_c0), EC 1.4.3.5
   H2O + O2 + Pyridoxamine phosphate => NH3 + Pyridoxal phosphate + H2O2  (cytosol)
   Genes: B842_RS07120

8. Pyridoxal 5-phosphate synthase (rxn05144_c0)
   L-Glutamine + Glyceraldehyde3-phosphate + D-Ribulose5-phosphate => 3 H2O + Phosphate + Pyridoxal phosphate + L-Glutamate + H+  (cytosol)
   Genes: B842_RS07545

9. O-Phospho-4-hydroxy-L-threonine:2-oxoglutarate aminotransferase (rxn03445_c0), EC 2.6.1.52
   2-Oxoglutarate + 4-(Phosphonooxy)-threonine <=> L-Glutamate + 2-Oxo-3-hydroxy-4-phosphobutanoate  (cytosol)
   Genes: B842_RS03230